Teichoic acid biosynthesis - Rheinheimera sp. F8
KEGG pathway rhei00552
Organism: Rheinheimera sp. F8 (Prokaryotes > Bacteria > other Gammaproteobacteria > Rheinheimera)
Genes are placed on KEGG's reference pathway by orthology. The organism may not use every step.
Class: Metabolism > Glycan biosynthesis and metabolism

## Reactions
- di-trans,poly-cis-Undecaprenyl diphosphate => di-trans,poly-cis-Undecaprenyl phosphate. di-trans,poly-cis-Undecaprenyl diphosphate + H2O <=> di-trans,poly-cis-Undecaprenyl phosphate + Orthophosphate (R05627, EC 3.6.1.27). Catalysed by undecaprenyl-diphosphatase: ATY27_07100, ATY27_17760.
- N-Acetyl-alpha-D-glucosaminyl-diphospho-ditrans,octacis-undecaprenol + UDP-N-acetyl-D-mannosamine => N-Acetyl-beta-D-mannosaminyl-(1->4)-N-acetyl-alpha-D-glucosaminyl-diphospho-ditrans,octacis-undecaprenol. UDP-N-acetyl-D-mannosamine + N-Acetyl-alpha-D-glucosaminyl-diphospho-ditrans,octacis-undecaprenol <=> N-Acetyl-beta-D-mannosaminyl-(1->4)-N-acetyl-alpha-D-glucosaminyl-diphospho-ditrans,octacis-undecaprenol + UDP (R06129, EC 2.4.1.187). Catalysed by N-acetylglucosaminyldiphosphoundecaprenol N-acetyl-beta-D-mannosaminyltransferase: ATY27_15635.
